KBase model GCF_000300455.3: Transport
Organism: Kosakonia sacchari SP1
89 reactions and 101 genes.
The model file names no subsystems; reactions are grouped by the subsystem or pathway that their identifiers have in BiGG, VMH, KEGG or MetaCyc, so a group may be only a fragment of its pathway.

1. ADNt2r
   H+ [extracellular space] + Adenosine [extracellular space] <=> H+ [cytosol] + Adenosine [cytosol]
   Genes: C813_RS26675

2. Transport of dicarboxylates, extracellular, EC 2.A.56.-.-
   H+ [extracellular space] + Fumarate [extracellular space] <=> H+ [cytosol] + Fumarate [cytosol]
   Genes: C813_RS26115 or dcuC

3. Transport of succinate, extracellular, EC 2.A.56.-.-
   Succinate [extracellular space] + H+ [extracellular space] <=> Succinate [cytosol] + H+ [cytosol]
   Genes: C813_RS26115 or dcuC

4. L-methionine R-oxide transport via ABC system
   H2O [cytosol] + ATP [cytosol] + L-methionine R-oxide [extracellular space] => ADP [cytosol] + Phosphate [cytosol] + H+ [cytosol] + L-methionine R-oxide [cytosol]
   Genes: C813_RS27130 and C813_RS40510 and C813_RS40500 and C813_RS27125 and C813_RS40280 and metQ and C813_RS41600 and C813_RS40270

5. Lead (Pb+2) ABC transporter
   H2O [cytosol] + ATP [cytosol] + Pb [cytosol] => ADP [cytosol] + Phosphate [cytosol] + H+ [cytosol] + Pb [extracellular space]
   Genes: zntA and copA

6. glycine transport in/out via proton symport, EC 2.A.3.1.-
   Glycine [extracellular space] + H+ [extracellular space] <=> Glycine [cytosol] + H+ [cytosol]
   Genes: cycA or C813_RS42410

7. oligopeptide-transporting ATPase, EC 3.6.3.23, 3.A.1.5.-
   H2O [cytosol] + ATP [cytosol] + L-alanylglycine [extracellular space] => ADP [cytosol] + Phosphate [cytosol] + H+ [cytosol] + L-alanylglycine [cytosol]
   Genes: (C813_RS41290 and C813_RS23165 and C813_RS39985 and oppF) or (oppC and opp4C and C813_RS30620) or (oppD and C813_RS23160 and C813_RS41295 and C813_RS39990) or (C813_RS31080 and C813_RS34380 and dppA and C813_RS34220 and C813_RS39980) or (C813_RS23135 and C813_RS28465 and C813_RS40655 and oppA and C813_RS37560)

8. deoxyuridine transport in via proton symport
   H+ [extracellular space] + Deoxyuridine [extracellular space] <=> H+ [cytosol] + Deoxyuridine [cytosol]
   Genes: C813_RS26675

9. Dipeptide transport via ABC system (ala-thr), EC 3.A.1.5.-
   H2O [cytosol] + ATP [cytosol] + ala-L-Thr-L [extracellular space] => ADP [cytosol] + Phosphate [cytosol] + H+ [cytosol] + ala-L-Thr-L [cytosol]
   Genes: (C813_RS41290 and C813_RS39985 and C813_RS23165 and oppF) or (oppC and opp4C and C813_RS30620) or (oppD and C813_RS23160 and C813_RS41295 and C813_RS39990) or (C813_RS31080 and C813_RS34380 and dppA and C813_RS34220 and C813_RS39980) or (C813_RS23135 and C813_RS28465 and C813_RS40655 and oppA and C813_RS37560)

10. phosphate ABC transporter permease protein
   PPi [cytosol] + H+ [cytosol] => PPi [extracellular space] + H+ [extracellular space]
   Genes: pitA

11. Dipeptide transport via ABC system (ala-glu), EC 3.A.1.5.-
   H2O [cytosol] + ATP [cytosol] + ala-L-glu-L [extracellular space] => ADP [cytosol] + Phosphate [cytosol] + H+ [cytosol] + ala-L-glu-L [cytosol]
   Genes: (C813_RS41290 and C813_RS23165 and C813_RS39985 and oppF) or (oppC and opp4C and C813_RS30620) or (oppD and C813_RS23160 and C813_RS41295 and C813_RS39990) or (C813_RS31080 and C813_RS34380 and dppA and C813_RS34220 and C813_RS39980) or (C813_RS23135 and C813_RS28465 and C813_RS40655 and oppA and C813_RS37560)

12. salicin transport via PEP:Pyr PTS
   Phosphoenolpyruvate [cytosol] + Salicin [extracellular space] <=> Pyruvate [cytosol] + Salicin-6P [cytosol]
   Genes: C813_RS38695 and C813_RS40090 and C813_RS40515 and C813_RS28010 and ptsI

13. INSt2r
   H+ [extracellular space] + Inosine [extracellular space] <=> H+ [cytosol] + Inosine [cytosol]
   Genes: C813_RS26675

14. Transport of cytidine, extracellular
   H+ [extracellular space] + Cytidine [extracellular space] <=> H+ [cytosol] + Cytidine [cytosol]
   Genes: C813_RS26675

15. glycerol-3-phosphate transport in via proton symport
   H+ [extracellular space] + Glycerol-3-phosphate [extracellular space] <=> H+ [cytosol] + Glycerol-3-phosphate [cytosol]
   Genes: glpT

16. Transport of thymidine, extracellular
   H+ [extracellular space] + Thymidine [extracellular space] <=> H+ [cytosol] + Thymidine [cytosol]
   Genes: C813_RS26675

17. Branched chain amino acid:H+ symporter (Leucine)
   H+ [extracellular space] + L-Leucine [extracellular space] <=> H+ [cytosol] + L-Leucine [cytosol]
   Genes: brnQ

18. oligopeptide-transporting ATPase, EC 3.6.3.23, 3.A.1.5.-
   H2O [cytosol] + ATP [cytosol] + Cys-Gly [extracellular space] => ADP [cytosol] + Phosphate [cytosol] + H+ [cytosol] + Cys-Gly [cytosol]
   Genes: (C813_RS39985 and C813_RS41290 and C813_RS23165 and oppF) or (oppC and opp4C and C813_RS30620) or (oppD and C813_RS23160 and C813_RS41295 and C813_RS39990) or (C813_RS31080 and C813_RS34380 and dppA and C813_RS34220 and C813_RS39980) or (C813_RS23135 and C813_RS28465 and C813_RS40655 and oppA and C813_RS37560)

19. Ammonia transport via diffusion
   NH3 [extracellular space] <=> NH3 [cytosol]
   Genes: amtB

20. hexanesulfonate transport via ABC system
   H2O [cytosol] + ATP [cytosol] + hexanesulfonate [extracellular space] => ADP [cytosol] + Phosphate [cytosol] + H+ [cytosol] + hexanesulfonate [cytosol]
   Genes: ssuB and C813_RS37695 and ssuC

21. oligopeptide-transporting ATPase, EC 3.6.3.23, 3.A.1.5.-
   H2O [cytosol] + ATP [cytosol] + Gly-Met [extracellular space] => ADP [cytosol] + Phosphate [cytosol] + H+ [cytosol] + Gly-Met [cytosol]
   Genes: (C813_RS41290 and C813_RS23165 and C813_RS39985 and oppF) or (oppC and opp4C and C813_RS30620) or (oppD and C813_RS23160 and C813_RS41295 and C813_RS39990) or (C813_RS31080 and C813_RS34380 and dppA and C813_RS34220 and C813_RS39980) or (C813_RS23135 and C813_RS28465 and C813_RS40655 and oppA and C813_RS37560)

22. cytochrome oxidase bo3 (ubiquinol-8: 2.5 protons)
   0.5 O2 [cytosol] + 2.5 H+ [cytosol] + Ubiquinol-8 [cytosol] => H2O [cytosol] + 2.5 H+ [extracellular space] + Ubiquinone-8 [cytosol]
   Genes: cyoA or C813_RS40730 or C813_RS40735 or cyoB or (C813_RS34290 and cydB and cydB and C813_RS33015 and C813_RS33020 and cydA) or sdhC or (cydC and cydD)

23. Transport of deoxyadenosine, extracellular
   H+ [extracellular space] + Deoxyadenosine [extracellular space] <=> H+ [cytosol] + Deoxyadenosine [cytosol]
   Genes: C813_RS26675

24. Hexadecanoate transport via proton symport
   H+ [extracellular space] + Palmitate [extracellular space] <=> H+ [cytosol] + Palmitate [cytosol]
   Genes: fadL

25. oligopeptide-transporting ATPase, EC 3.6.3.23, 3.A.1.5.-
   H2O [cytosol] + ATP [cytosol] + ala-L-asp-L [extracellular space] => ADP [cytosol] + Phosphate [cytosol] + H+ [cytosol] + ala-L-asp-L [cytosol]
   Genes: (C813_RS39985 and C813_RS41290 and C813_RS23165 and oppF) or (oppC and opp4C and C813_RS30620) or (oppD and C813_RS23160 and C813_RS41295 and C813_RS39990) or (C813_RS31080 and C813_RS34380 and dppA and C813_RS34220 and C813_RS39980) or (C813_RS23135 and C813_RS28465 and C813_RS40655 and oppA and C813_RS37560)

26. Transport of deoxycytidine, extracellular
   H+ [extracellular space] + Deoxycytidine [extracellular space] <=> H+ [cytosol] + Deoxycytidine [cytosol]
   Genes: C813_RS26675

27. Branched chain amino acid:H+ symporter (Isoleucine)
   H+ [extracellular space] + L-Isoleucine [extracellular space] <=> H+ [cytosol] + L-Isoleucine [cytosol]
   Genes: brnQ

28. Gly-Phe ABC transporters, EC 3.A.1.5.-
   H2O [cytosol] + ATP [cytosol] + Gly-Phe [extracellular space] => ADP [cytosol] + Phosphate [cytosol] + H+ [cytosol] + Gly-Phe [cytosol]
   Genes: (C813_RS39985 and C813_RS41290 and C813_RS23165 and oppF) or (oppC and opp4C and C813_RS30620) or (oppD and C813_RS23160 and C813_RS41295 and C813_RS39990) or (C813_RS31080 and C813_RS34380 and dppA and C813_RS34220 and C813_RS39980) or (C813_RS23135 and C813_RS28465 and C813_RS40655 and oppA and C813_RS37560)

29. D-serine transport via proton symport, EC 2.A.3.1.-
   H+ [extracellular space] + D-Serine [extracellular space] <=> H+ [cytosol] + D-Serine [cytosol]
   Genes: cycA

30. SERt2, EC 2.A.42.-.-
   L-Serine [extracellular space] + H+ [extracellular space] <=> L-Serine [cytosol] + H+ [cytosol]
   Genes: cycA or C813_RS41465

31. ferrichrome transport via ABC system
   H2O [cytosol] + ATP [cytosol] + Ferrichrome [extracellular space] => ADP [cytosol] + Phosphate [cytosol] + H+ [cytosol] + Ferrichrome [cytosol]
   Genes: fhuB and fhuD and fhuC

32. Aspartate-H+ symport
   L-Aspartate [extracellular space] + H+ [extracellular space] <=> L-Aspartate [cytosol] + H+ [cytosol]
   Genes: gltP

33. L-alanine transport in via proton symport
   L-Alanine [extracellular space] + H+ [extracellular space] <=> L-Alanine [cytosol] + H+ [cytosol]
   Genes: C813_RS42410

34. Gly-Cys ABC transporters, EC 3.A.1.5.-
   H2O [cytosol] + ATP [cytosol] + Gly-Cys [extracellular space] => ADP [cytosol] + Phosphate [cytosol] + H+ [cytosol] + Gly-Cys [cytosol]
   Genes: (C813_RS39985 and C813_RS41290 and C813_RS23165 and oppF) or (oppC and opp4C and C813_RS30620) or (oppD and C813_RS23160 and C813_RS41295 and C813_RS39990) or (C813_RS31080 and C813_RS34380 and dppA and C813_RS34220 and C813_RS39980) or (C813_RS23135 and C813_RS28465 and C813_RS40655 and oppA and C813_RS37560)

35. deoxyguanosine transport in via proton symport
   H+ [extracellular space] + Deoxyguanosine [extracellular space] <=> H+ [cytosol] + Deoxyguanosine [cytosol]
   Genes: C813_RS26675

36. Xanthine ion-coupled transport, EC 2.A.40.-.-
   H+ [extracellular space] + XAN [extracellular space] <=> H+ [cytosol] + XAN [cytosol]
   Genes: C813_RS23330

37. oligopeptide-transporting ATPase, EC 3.6.3.23, 3.A.1.5.-
   H2O [cytosol] + ATP [cytosol] + Gly-Gln [extracellular space] => ADP [cytosol] + Phosphate [cytosol] + H+ [cytosol] + Gly-Gln [cytosol]
   Genes: (C813_RS41290 and C813_RS39985 and C813_RS23165 and oppF) or (oppC and opp4C and C813_RS30620) or (oppD and C813_RS23160 and C813_RS41295 and C813_RS39990) or (C813_RS31080 and C813_RS34380 and dppA and C813_RS34220 and C813_RS39980) or (C813_RS23135 and C813_RS28465 and C813_RS40655 and oppA and C813_RS37560)

38. allantoin transport in via proton symport
   H+ [extracellular space] + Allantoin [extracellular space] <=> H+ [cytosol] + Allantoin [cytosol]
   Genes: C813_RS41495

39. deoxyinosine transport in via proton symport
   H+ [extracellular space] + Deoxyinosine [extracellular space] <=> H+ [cytosol] + Deoxyinosine [cytosol]
   Genes: C813_RS26675

40. iron (III) dicitrate transport via ABC system
   H2O [cytosol] + ATP [cytosol] + 2 Citrate [extracellular space] + fe3 [extracellular space] => ADP [cytosol] + Phosphate [cytosol] + H+ [cytosol] + 2 Citrate [cytosol] + fe3 [cytosol]
   Genes: C813_RS39675

41. ATP phosphohydrolase (vitamin B12-importing), EC 3.6.3.33
   H2O [cytosol] + ATP [cytosol] + Vitamin B12r [extracellular space] => ADP [cytosol] + Phosphate [cytosol] + H+ [cytosol] + Vitamin B12r [cytosol]
   Genes: btuF and btuC and btuD

42. D-alanine transport via proton symport, EC 2.A.3.1.-
   H+ [extracellular space] + D-Alanine [extracellular space] <=> H+ [cytosol] + D-Alanine [cytosol]
   Genes: cycA or cycA

43. cytosine transport in via proton symport
   H+ [extracellular space] + Cytosine [extracellular space] <=> H+ [cytosol] + Cytosine [cytosol]
   Genes: C813_RS41495

44. Thiamine transporter
   H+ [extracellular space] + Thiamin [extracellular space] <=> H+ [cytosol] + Thiamin [cytosol]
   Genes: C813_RS41495

45. monosaccharide-transporting ATPase, EC 3.6.3.17
   H2O [cytosol] + ATP [cytosol] + Thyminose [extracellular space] => ADP [cytosol] + Phosphate [cytosol] + H+ [cytosol] + Thyminose [cytosol]
   Genes: rbsB and C813_RS37390 and C813_RS39720 and C813_RS44150 and rbsD and C813_RS44155 and rbsA and rbsC and C813_RS39715

46. Arsenate transporter
   Arsenate [cytosol] => Arsenate [extracellular space]
   Genes: C813_RS34110

47. Inorganic phosphate transporter, EC 2.A.20.-.-
   Phosphate [cytosol] + H+ [cytosol] => Phosphate [extracellular space] + H+ [extracellular space]
   Genes: pitA

48. L-tryptophan transport in via proton symport, EC 2.A.3.1.-
   L-Tryptophan [extracellular space] + H+ [extracellular space] <=> L-Tryptophan [cytosol] + H+ [cytosol]
   Genes: mtr or aroP

49. Gly-Try ABC transporters, EC 3.A.1.5.-
   H2O [cytosol] + ATP [cytosol] + Gly-Tyr [extracellular space] => ADP [cytosol] + Phosphate [cytosol] + H+ [cytosol] + Gly-Tyr [cytosol]
   Genes: (C813_RS41290 and C813_RS23165 and C813_RS39985 and oppF) or (oppC and opp4C and C813_RS30620) or (oppD and C813_RS23160 and C813_RS41295 and C813_RS39990) or (C813_RS31080 and C813_RS34380 and dppA and C813_RS34220 and C813_RS39980) or (C813_RS23135 and C813_RS28465 and C813_RS40655 and oppA and C813_RS37560)

50. Proton sodium antiport
   H+ [cytosol] + Na+ [extracellular space] <=> H+ [extracellular space] + Na+ [cytosol]
   Genes: nhaA

51. Tetradecanoate transport via proton symport
   H+ [extracellular space] + Myristic acid [extracellular space] <=> H+ [cytosol] + Myristic acid [cytosol]
   Genes: fadL

52. D-glucarate transport via proton symport, reversible, EC 2.A.3.1.-
   H+ [extracellular space] + D-Glucarate [extracellular space] <=> H+ [cytosol] + D-Glucarate [cytosol]
   Genes: (C813_RS41425 and C813_RS25805) or C813_RS25805

53. cobalt transport in/out via permease (no H+)
   Co2+ [cytosol] <=> Co2+ [extracellular space]
   Genes: corA

54. Guanosine ion-coupled transport
   H+ [extracellular space] + Guanosine [extracellular space] <=> H+ [cytosol] + Guanosine [cytosol]
   Genes: C813_RS26675

55. L-methionine S-oxide transport via ABC system
   H2O [cytosol] + ATP [cytosol] + L-Methionine S-oxide [extracellular space] => ADP [cytosol] + Phosphate [cytosol] + H+ [cytosol] + L-Methionine S-oxide [cytosol]
   Genes: C813_RS27130 and C813_RS40510 and C813_RS40500 and C813_RS27125 and C813_RS40280 and metQ and C813_RS41600 and C813_RS40270

56. chlorideion transport out via diffusion
   Cl- [cytosol] <=> Cl- [extracellular space]
   Genes: C813_RS27035 and C813_RS29980 and C813_RS33635

57. Transport of a-ketoglutarate, extracellular, EC 2.A.1.6.-
   2-Oxoglutarate [extracellular space] + H+ [extracellular space] <=> 2-Oxoglutarate [cytosol] + H+ [cytosol]
   Genes: C813_RS28945

58. oligopeptide-transporting ATPase, EC 3.6.3.23, 3.A.1.5.-
   H2O [cytosol] + ATP [cytosol] + Ala-Leu [extracellular space] => ADP [cytosol] + Phosphate [cytosol] + H+ [cytosol] + Ala-Leu [cytosol]
   Genes: (C813_RS39985 and C813_RS41290 and C813_RS23165 and oppF) or (oppC and opp4C and C813_RS30620) or (oppD and C813_RS23160 and C813_RS41295 and C813_RS39990) or (C813_RS31080 and C813_RS34380 and dppA and C813_RS34220 and C813_RS39980) or (C813_RS23135 and C813_RS28465 and C813_RS40655 and oppA and C813_RS37560)

59. ethanolamine transport in/out via proton symport, EC 2.A.3.5.-
   H+ [extracellular space] + Aminoethanol [extracellular space] <=> H+ [cytosol] + Aminoethanol [cytosol]
   Genes: eat

60. cysteate transport via ABC system
   H2O [cytosol] + ATP [cytosol] + L-Cysteate [extracellular space] => ADP [cytosol] + Phosphate [cytosol] + H+ [cytosol] + L-Cysteate [cytosol]
   Genes: ssuB and C813_RS37695 and ssuC

61. oligopeptide-transporting ATPase, EC 3.6.3.23
   H2O [cytosol] + ATP [cytosol] + gly-asp-L [extracellular space] => ADP [cytosol] + Phosphate [cytosol] + H+ [cytosol] + gly-asp-L [cytosol]
   Genes: (C813_RS41290 and C813_RS39985 and C813_RS23165 and oppF) or (oppC and opp4C and C813_RS30620) or (oppD and C813_RS23160 and C813_RS41295 and C813_RS39990) or (C813_RS31080 and C813_RS34380 and dppA and C813_RS34220 and C813_RS39980) or (C813_RS23135 and C813_RS28465 and C813_RS40655 and oppA and C813_RS37560)

62. Fe(III)dicitrate-ABC transport, EC 3.6.3.34, 7.2.2.r
   H2O [cytosol] + ATP [cytosol] + Fe(III)dicitrate [extracellular space] => ADP [cytosol] + Phosphate [cytosol] + H+ [cytosol] + Fe(III)dicitrate [cytosol]
   Genes: C813_RS39675

63. MOPS transport via ABC system
   H2O [cytosol] + ATP [cytosol] + MOPS [extracellular space] => ADP [cytosol] + Phosphate [cytosol] + H+ [cytosol] + MOPS [cytosol]
   Genes: ssuB and C813_RS37695 and ssuC

64. Hypoxanthine ion-coupled transport
   H+ [extracellular space] + HYXN [extracellular space] <=> H+ [cytosol] + HYXN [cytosol]
   Genes: C813_RS46090

65. Dipeptide transport via ABC system (gly-pro-L), EC 3.A.1.5.-
   H2O [cytosol] + ATP [cytosol] + gly-pro-L [extracellular space] => ADP [cytosol] + Phosphate [cytosol] + H+ [cytosol] + gly-pro-L [cytosol]
   Genes: (C813_RS39985 and C813_RS41290 and C813_RS23165 and oppF) or (oppC and opp4C and C813_RS30620) or (oppD and C813_RS23160 and C813_RS41295 and C813_RS39990) or (C813_RS31080 and C813_RS34380 and dppA and C813_RS34220 and C813_RS39980) or (C813_RS23135 and C813_RS28465 and C813_RS40655 and oppA and C813_RS37560)

66. sulfate transport in via proton symport, EC 2.A.53.-.-
   Sulfate [extracellular space] + H+ [extracellular space] <=> Sulfate [cytosol] + H+ [cytosol]
   Genes: C813_RS30560

67. D-ribose transport out via ABC system, EC 3.A.1.2.-
   H2O [cytosol] + ATP [cytosol] + D-Ribose [cytosol] => ADP [cytosol] + Phosphate [cytosol] + H+ [cytosol] + D-Ribose [extracellular space]
   Genes: rbsB and C813_RS37390 and C813_RS39720 and C813_RS44150 and rbsD and rbsA and rbsC and C813_RS44155 and C813_RS39715

68. Gly-Leu ABC transporters, EC 3.A.1.5.-
   H2O [cytosol] + ATP [cytosol] + Gly-Leu [extracellular space] => ADP [cytosol] + Phosphate [cytosol] + H+ [cytosol] + Gly-Leu [cytosol]
   Genes: (C813_RS39985 and C813_RS41290 and C813_RS23165 and oppF) or (oppC and opp4C and C813_RS30620) or (oppD and C813_RS23160 and C813_RS41295 and C813_RS39990) or (C813_RS31080 and C813_RS34380 and dppA and C813_RS34220 and C813_RS39980) or (C813_RS23135 and C813_RS28465 and C813_RS40655 and oppA and C813_RS37560)

69. TYRt6, EC 2.A.3.1.-
   H+ [extracellular space] + L-Tyrosine [extracellular space] <=> H+ [cytosol] + L-Tyrosine [cytosol]
   Genes: aroP or tyrP

70. O2 transport via diffusion
   O2 [extracellular space] <=> O2 [cytosol]

71. Vitamin ABC transport
   H2O [cytosol] + ATP [cytosol] + Vitamin B12 [extracellular space] => ADP [cytosol] + Phosphate [cytosol] + H+ [cytosol] + Vitamin B12 [cytosol]
   Genes: btuF and btuD and btuC

72. choline transport via proton symport
   H+ [extracellular space] + Choline [extracellular space] <=> H+ [cytosol] + Choline [cytosol]
   Genes: C813_RS39745

73. Dipeptide transport via ABC system (gly-glu)
   H2O [cytosol] + ATP [cytosol] + gly-glu-L [extracellular space] => ADP [cytosol] + Phosphate [cytosol] + H+ [cytosol] + gly-glu-L [cytosol]
   Genes: (C813_RS41290 and C813_RS23165 and C813_RS39985 and oppF) or (oppC and opp4C and C813_RS30620) or (oppD and C813_RS23160 and C813_RS41295 and C813_RS39990) or (C813_RS31080 and C813_RS34380 and dppA and C813_RS34220 and C813_RS39980) or (C813_RS23135 and C813_RS28465 and C813_RS40655 and oppA and C813_RS37560)

74. L-valine transport in via proton symport
   H+ [extracellular space] + L-Valine [extracellular space] <=> H+ [cytosol] + L-Valine [cytosol]
   Genes: brnQ

75. oligopeptide-transporting ATPase, EC 3.6.3.23, 3.A.1.5.-
   H2O [cytosol] + ATP [cytosol] + Ala-Gln [extracellular space] => ADP [cytosol] + Phosphate [cytosol] + H+ [cytosol] + Ala-Gln [cytosol]
   Genes: (C813_RS41290 and C813_RS39985 and C813_RS23165 and oppF) or (oppC and opp4C and C813_RS30620) or (oppD and C813_RS23160 and C813_RS41295 and C813_RS39990) or (C813_RS31080 and C813_RS34380 and dppA and C813_RS34220 and C813_RS39980) or (C813_RS23135 and C813_RS28465 and C813_RS40655 and oppA and C813_RS37560)

76. Uracil permease, EC 2.A.40.-.-
   H+ [extracellular space] + Uracil [extracellular space] <=> H+ [cytosol] + Uracil [cytosol]
   Genes: C813_RS41495 or uraA

77. Dipeptide transport via ABC system (met-ala), EC 3.A.1.5.-
   H2O [cytosol] + ATP [cytosol] + met-L-ala-L [extracellular space] => ADP [cytosol] + Phosphate [cytosol] + H+ [cytosol] + met-L-ala-L [cytosol]
   Genes: (C813_RS41290 and C813_RS23165 and C813_RS39985 and oppF) or (oppC and opp4C and C813_RS30620) or (oppD and C813_RS23160 and C813_RS41295 and C813_RS39990) or (C813_RS31080 and C813_RS34380 and dppA and C813_RS34220 and C813_RS39980) or (C813_RS23135 and C813_RS28465 and C813_RS40655 and oppA and C813_RS37560)

78. Dipeptide transport via ABC system (gly-asn), EC 3.A.1.5.-
   H2O [cytosol] + ATP [cytosol] + gly-asn-L [extracellular space] => ADP [cytosol] + Phosphate [cytosol] + H+ [cytosol] + gly-asn-L [cytosol]
   Genes: (C813_RS41290 and C813_RS23165 and C813_RS39985 and oppF) or (oppC and opp4C and C813_RS30620) or (oppD and C813_RS23160 and C813_RS41295 and C813_RS39990) or (C813_RS31080 and C813_RS34380 and dppA and C813_RS34220 and C813_RS39980) or (C813_RS23135 and C813_RS28465 and C813_RS40655 and oppA and C813_RS37560)

79. Octadecanoate transport via proton symport
   H+ [extracellular space] + ocdca [extracellular space] <=> H+ [cytosol] + ocdca [cytosol]
   Genes: fadL

80. oligopeptide-transporting ATPase, EC 3.6.3.23, 3.A.1.5.-
   H2O [cytosol] + ATP [cytosol] + Ala-His [extracellular space] => ADP [cytosol] + Phosphate [cytosol] + H+ [cytosol] + Ala-His [cytosol]
   Genes: (C813_RS39985 and C813_RS41290 and C813_RS23165 and oppF) or (oppC and opp4C and C813_RS30620) or (oppD and C813_RS23160 and C813_RS41295 and C813_RS39990) or (C813_RS31080 and C813_RS34380 and dppA and C813_RS34220 and C813_RS39980) or (C813_RS23135 and C813_RS28465 and C813_RS40655 and oppA and C813_RS37560)

81. PHEt6, EC 2.A.3.1.-
   L-Phenylalanine [extracellular space] + H+ [extracellular space] <=> L-Phenylalanine [cytosol] + H+ [cytosol]
   Genes: aroP and pheP

82. CO2 transporter via diffusion
   CO2 [extracellular space] <=> CO2 [cytosol]

83. transport of 4-hydroxybenzyl alcohol [extraorganism-cytosol](passive)
   4-Hydroxy-benzylalcohol [cytosol] => 4-Hydroxy-benzylalcohol [extracellular space]

84. Copper transport via ABC system
   H2O [cytosol] + ATP [cytosol] + Cu2+ [extracellular space] => ADP [cytosol] + Phosphate [cytosol] + Cu2+ [cytosol] + H+ [cytosol]
   Genes: zntA and copA

85. Copper-transporting ATPase, EC 3.6.3.-, 3.6.3.4, 3.A.3.-.-
   H2O [cytosol] + ATP [cytosol] + Cu2+ [cytosol] => ADP [cytosol] + Phosphate [cytosol] + Cu2+ [extracellular space] + H+ [cytosol]
   Genes: zntA and copA

86. Mg2+-importing ATPase, EC 3.6.3.2, 7.2.2.m
   H2O [cytosol] + ATP [cytosol] + Mg [extracellular space] => ADP [cytosol] + Phosphate [cytosol] + H+ [cytosol] + Mg [cytosol]

87. magnesium transport in/out via permease (no H+), EC 1.A.35.-.-
   Mg [cytosol] <=> Mg [extracellular space]
   Genes: corA

88. EX_pro_L_e
   L-Proline [cytosol] <=> L-Proline [extracellular space]
   Genes: C813_RS42395 and proP

89. L-proline transport in via proton symport
   H+ [extracellular space] + L-Proline [extracellular space] <=> H+ [cytosol] + L-Proline [cytosol]
   Genes: C813_RS42395 and proP